Lysine metabolism in an organism or community that the file does not name
Subsystem of P3_C10 (Mvgnu/glyclact), a genome-scale metabolic model of an organism or community that the file does not name. It holds 10 reactions and 3 genes.
The model file names no subsystems; reactions are grouped by the subsystem or pathway that their identifiers have in BiGG, VMH, KEGG or MetaCyc, so a group may be only a fragment of its pathway.

1. L-aminoadipate-semialdehyde dehydrogenase (NADH), EC 1.2.1.31
   L 2 Aminoadipate 6 semialdehyde + H2O + NAD+ -> L 2 Aminoadipate + 2 H+ + NADH  (cytosol)

2. 2 aminoadipate transaminase, EC 2.6.1.39
   2 Oxoadipate + L-Glutamate <-> L 2 Aminoadipate + 2-Oxoglutarate  (cytosol)
   Genes: DEICAJGL_01436

3. 5-aminopentanoate:2-oxoglutarate aminotransferase, EC 2.6.1.48
   5-Aminopentanoate + 2-Oxoglutarate <-> L-Glutamate + 5-Oxopentanoate  (cytosol)

4. Glutarate-semialdehyde:NAD+ oxidoreductase, EC 1.2.1.20
   H2O + NAD+ + 5-Oxopentanoate <-> Glutarate + 2 H+ + NADH  (cytosol)
   Genes: DEICAJGL_02774

5. Glutaryl-CoA synthetase, EC 6.2.1.6
   ATP + CoA + Glutarate -> ADP + Glutaryl-CoA mitochondria + Phosphate  (cytosol)

6. Glutaryl CoAdihydrolipoamide S succinyltransferase, EC 2.3.1.61
   S-Glutaryldihydrolipoamide + CoA <-> Dihydrolipoamide + Glutaryl-CoA mitochondria  (cytosol)

7. Cadaverine aminotranferase
   1,5-Diaminopentane + 2-Oxoglutarate -> L-Glutamate + H2O + H+ + Piperideine  (cytosol)

8. Piperideine dehydrogenase, EC 1.5.1
   2 H2O + NAD+ + Piperideine -> 5-Aminopentanoate + H+ + NADH  (cytosol)
   Genes: DEICAJGL_02206

9. Lysine racemase, EC 5.1.1.5, 5.1.1.9
   L-Lysine <-> D-Lysine  (cytosol)

10. 2 Oxoadipatelipoamde 2 oxidoreductase decarboxylating and acceptor succinylating, EC 1.2.4.2
   2 Oxoadipate + H+ + Lipoamide -> S-Glutaryldihydrolipoamide + CO2  (cytosol)

Genes: DEICAJGL_01436, DEICAJGL_02774, DEICAJGL_02206